One subsystem of 242619.8 (emmamglass/PATHGENN), a genome-scale metabolic model of Porphyromonas gingivalis W83: 5 reactions and 2 genes.
The model file names no subsystems; reactions are grouped by the subsystem or pathway that their identifiers have in BiGG, VMH, KEGG or MetaCyc, so a group may be only a fragment of its pathway.
Gene identifiers with a prefix, such as agu:AS4_16410, appear to be sequence matches in KEGG and can belong to other species.

1. Toluene,NADPH:oxogen oxidoreductase (2-hydroxylating), EC 1.14.13.7
   Toluol + NADPH + O2 + H+ → o-Cresol + H2O + NADP  (cytosol)
   Genes: agu:AS4_16410

2. o-Cresol,NADPH:oxogen oxidoreductase (2-hydroxylating), EC 1.14.13.7
   NADPH + O2 + H+ + o-Cresol → 3-Methylcatechol + H2O + NADP  (cytosol)
   Genes: agu:AS4_16410

3. Dienelactone Hydrolase, EC 3.1.1.45
   2-Chloro-5-methyl-cis-dienelactone + H2O ⇌ 2-Chloro-5-methylmaleylacetate + H+  (cytosol)
   Genes: thc:TCCBUS3UF1_17280

4. Dienelactone Hydrolase, EC 3.1.1.45
   3-Chloro-2-methylmaleylacetate + H+ → 3-Chloro-2-methyldienelactone + H2O  (cytosol)
   Genes: thc:TCCBUS3UF1_17280

5. 4-hydroxybenzaldehyde:NAD+ oxidoreductase, EC 1.2.1.28, 1.2.1.64
   p-Hydroxybenzaldehyde + H2O + NAD → NADH + 2 H+ + 4-Hydroxybenzoate  (cytosol)

Genes: agu:AS4_16410, thc:TCCBUS3UF1_17280

Subsystem: Toluene degradation